Degradation of aromatic compounds - Curtobacterium sp. MR_MD2014
KEGG pathway cum01220
Organism: Curtobacterium sp. MR_MD2014 (Prokaryotes > Bacteria > Actinomycetota > Curtobacterium)
The steps and any description are KEGG's general ones. This genome's genes are matched to them by orthology.
Class: Pathway map

Reactions
* Catechol => 2-Hydroxymuconate semialdehyde. Catechol + Oxygen <=> 2-Hydroxymuconate semialdehyde (R00816, EC 1.13.11.2). Catalysed by catechol 2,3-dioxygenase: NI26_02770.
* 2-Hydroxymuconate <=> gamma-Oxalocrotonate (R03966, EC 5.3.2.6). Catalysed by 4-oxalocrotonate tautomerase: NI26_13510.
* 4-Methylcatechol => 2-Hydroxy-5-methyl-cis,cis-muconic semialdehyde. 4-Methylcatechol + Oxygen <=> 2-Hydroxy-5-methyl-cis,cis-muconic semialdehyde (R05295, EC 1.13.11.2). Catalysed by catechol 2,3-dioxygenase: NI26_02770.
* 2-Hydroxy-5-methyl-cis,cis-muconate <=> 2-Oxo-5-methyl-cis-muconate (R05389, EC 5.3.2.6). Catalysed by 4-oxalocrotonate tautomerase: NI26_13510.
* trans-Cinnamate => cis-3-(3-Carboxyethenyl)-3,5-cyclohexadiene-1,2-diol. trans-Cinnamate + Oxygen + NADH + H+ <=> cis-3-(3-Carboxyethenyl)-3,5-cyclohexadiene-1,2-diol + NAD+ (R06783, EC 1.14.12.19). Catalysed by 3-phenylpropionate/trans-cinnamate dioxygenase ferredoxin reductase component: NI26_01635; 3-phenylpropionate/trans-cinnamate dioxygenase ferredoxin component: NI26_08460.
* 2,3-Dihydroxytoluene => 2-Hydroxy-6-keto-2,4-heptadienoate. 2,3-Dihydroxytoluene + Oxygen <=> 2-Hydroxy-6-keto-2,4-heptadienoate (R04089, EC 1.13.11.2). Catalysed by catechol 2,3-dioxygenase: NI26_02770.
* epsilon-Caprolactone => 6-Hydroxyhexanoic acid. epsilon-Caprolactone + H2O <=> 6-Hydroxyhexanoic acid (R03751, EC 3.1.1.17). Catalysed by gluconolactonase: NI26_01290.
* 3-Vinylcatechol => 2-Hydroxy-6-oxoocta-2,4,7-trienoate. 3-Vinylcatechol + Oxygen <=> 2-Hydroxy-6-oxoocta-2,4,7-trienoate (R05404, EC 1.13.11.2). Catalysed by catechol 2,3-dioxygenase: NI26_02770.
* Phenylpropanoate => cis-3-(Carboxy-ethyl)-3,5-cyclo-hexadiene-1,2-diol. Phenylpropanoate + Oxygen + NADH + H+ <=> cis-3-(Carboxy-ethyl)-3,5-cyclo-hexadiene-1,2-diol + NAD+ (R06782, EC 1.14.12.19). Catalysed by 3-phenylpropionate/trans-cinnamate dioxygenase ferredoxin reductase component: NI26_01635; 3-phenylpropionate/trans-cinnamate dioxygenase ferredoxin component: NI26_08460.
* 1-Hydroxymethylnaphthalene => 1-Naphthaldehyde. 1-Hydroxymethylnaphthalene + NAD+ <=> 1-Naphthaldehyde + NADH + H+ (R06917, EC 1.1.1.1). Catalysed by alcohol dehydrogenase, propanol-preferring: NI26_01375.
* (2-Naphthyl)methanol => 2-Naphthaldehyde. (2-Naphthyl)methanol + NAD+ <=> 2-Naphthaldehyde + NADH + H+ (R06927, EC 1.1.1.1). Catalysed by alcohol dehydrogenase, propanol-preferring: NI26_01375.
